O-glycan degradation in Salmonella enterica subsp enterica serovar Mississippi str 2010K 1406
Subsystem of AGORA2 Salmonella enterica subsp enterica serovar Mississippi str 2010K 1406, a genome-scale metabolic model of Salmonella enterica subsp enterica serovar Mississippi str 2010K 1406, version 2.01. It holds 5 reactions and 4 genes.

reaction | equation | compartment | EC | gene rule | PMID
GD1BS: GD1b synthase | CMP-N-acetyl-beta-neuraminate(2-) + ganglioside GM1 ⇌ CMP + GD1b + H+ | cytosol | - | WP_000348076.1 or B389_RS0111400 | -
GD2S: GD2 synthase | N-Acetyl-D-galactosaminyl-1,4-beta-N-acetylneuraminyl-2,3-alpha-D- galactosyl-1,4-beta-D-glucosylceramide + CMP-N-acetyl-beta-neuraminate(2-) ⇌ CMP + GD2 + H+ | cytosol | - | B389_RS0111400 or WP_000348076.1 | -
GQ1S: GQ1 synthase | CMP-N-acetyl-beta-neuraminate(2-) + GT1a ⇌ CMP + GQ1 + H+ | cytosol | - | WP_000348076.1 or B389_RS0111400 | -
GT1BS: GT1b synthase | CMP-N-acetyl-beta-neuraminate(2-) + N-acetylneuraminosyl-D-galactosyl-N-acetyl-D-galactosaminyl-(N-acetylneuraminosyl)-D-galactosyl-D-glucosylceramide dianion ⇌ CMP + GT1b + H+ | cytosol | - | WP_000348076.1 or B389_RS0111400 | -
NEU23: Sialidase, Cytosol (Neu2) | GT1b + H2O → N-acetylneuraminate + GD1b | cytosol | - | WP_000871560.1 or B389_RS0113860 | -

Genes: WP_000348076.1, B389_RS0111400, WP_000871560.1, B389_RS0113860